One subsystem of BU_carveme_hom (zimmmermann-kogadeeva-group/GEMsembler), a genome-scale metabolic model of an organism or community that the file does not name: 9 reactions and 7 genes.
The model file names no subsystems; reactions are grouped by the subsystem or pathway that their identifiers have in BiGG, VMH, KEGG or MetaCyc, so a group may be only a fragment of its pathway.

reaction | equation | compartment | EC | gene rule | PMID
AAAN | Acetaldehyde + Acetyl-CoA + H+ + NADH <-> S-acetoin + CoA + NAD+ | cytosol | - | WP_005825257.1 | -
Butyrate kinase | ATP + Butyrate (n-C4:0) <-> ADP + Butanoyl phosphate | cytosol | 2.7.2.7 | WP_005830498.1 | -
Phosphate butyryltransferase | Butanoyl-CoA + Phosphate <-> Butanoyl phosphate + CoA | cytosol | 2.3.1.19 | WP_005830501.1 | -
HCO3 equilibration reaction | CO2 + H2O <-> H+ + Bicarbonate | cytosol | 4.2.1.1 | WP_005828510.1 (can also be spontaneous) | -
T2ECR | Crotonoyl-CoA + H+ + NADPH -> Butanoyl-CoA + NADP+ | cytosol | - | WP_005826256.1 | -
Acetoin dehydrogenase | R Acetoin + NAD+ -> Diacetyl + H+ + NADH | cytosol | 1.1.1.303 | WP_005826453.1 | -
ACTD_1 | Diacetyl + NADH + H+ -> R Acetoin + NAD+ | cytosol | - | WP_005828602.1 | -
Acetoin dehydrogenase | R Acetoin + NADP+ -> Diacetyl + H+ + NADPH | cytosol | - | WP_005826453.1 | -
SAOR | Diacetyl + NADH + H+ -> S-acetoin + NAD+ | cytosol | - | WP_005828602.1 | -

Subsystem: Butanoate metabolism